R_bromii_L263 (cumbof/muODE): uracil degradation I (reductive)
Organism: an organism or community that the file does not name
8 reactions and 2 genes.

- H2O + 2 H+ + 3-Ureidopropanoate => CO2 + NH3 + beta-Alanine in the cytosol. N-Carbamoyl-beta-alanine amidohydrolase (EC 3.5.1.6), encoded by NZ_DS480326_1_54.
- NADP + Hydrouracil <=> H+ + NADPH + Uracil in the cytosol. 5,6-Dihydrouracil:NADP+ oxidoreductase (EC 1.3.1.2), encoded by NZ_DS480318_1_48.
- NADP + Dihydrothymine <=> H+ + NADPH + Thymine in the cytosol. 5,6-Dihydrothymine:NADP+ oxidoreductase (EC 1.3.1.2), encoded by NZ_DS480318_1_48.
- H2O + 2 H+ + 3-Ureidoisobutyrate => CO2 + NH3 + 3-Aminoisobutanoate in the cytosol. 3-Ureidoisobutyrate amidohydrolase (EC 3.5.1.6), encoded by NZ_DS480326_1_54.
- H+ + NADPH + 5-FU <=> NADP + 5-Fluorodihydrouracil in the cytosol. 5,6-dihydro-5-fluorouracil:NADP+ 5-oxidoreductase (EC 1.3.1.2), encoded by NZ_DS480318_1_48.
- H2O + 2 H+ + 2-Fluoro-3-ureidopropionic acid => CO2 + NH3 + alpha-Fluoro-beta-alanine in the cytosol. alpha-fluoro-beta-ureidopropionic acid amidohydrolase (EC 3.5.1.6), encoded by NZ_DS480326_1_54.
- H2O + 2 H+ + 3-Ureidoisobutyrate => CO2 + NH3 + D-3-Amino-isobutanoate in the cytosol. 3-Ureidoisobutyrate amidohydrolase (EC 3.5.1.6), encoded by NZ_DS480326_1_54.
- H2O + 2 H+ + 3-Ureidoisobutyrate => CO2 + NH3 + L-3-Amino-isobutyrate in the cytosol. 3-Ureidoisobutyrate amidohydrolase (EC 3.5.1.6), encoded by NZ_DS480326_1_54.

Genes: NZ_DS480326_1_54, NZ_DS480318_1_48